One subsystem of model (cdalldorf/coralme), a genome-scale metabolic model of Pseudomonas aeruginosa PAO1: 3 reactions and 6 genes.
The model file names no subsystems; reactions are grouped by the subsystem or pathway that their identifiers have in BiGG, VMH, KEGG or MetaCyc, so a group may be only a fragment of its pathway.

1. GDP mannose 6 dehydrogenase, EC 1.1.1.132
   GDP-D-mannose + H2O + 2 Nicotinamide adenine dinucleotide → GDP D mannuronate + 3 H+ + 2 Nicotinamide adenine dinucleotide - reduced  (cytosol)
   Genes: algD [PA3540]

2. Prealginate biosynthesis from KT2440
   5 GDP D mannuronate [cytosol] + H2O [cytosol] → 5 GDP [cytosol] + 5 H+ [periplasm] + Prealginate KT2440 beta 1 4 linked copolymers of beta D mannuronic acid 5 units [periplasm]
   Genes: alg44 [PA3542] and alg8 [PA3541] and algK [PA3543] and algX [PA3546]

3. GDP 4 dehydro 6 deoxy D mannose reductase, EC 1.1.1.281
   GDP-4-dehydro-6-deoxy-D-mannose + H+ + Nicotinamide adenine dinucleotide phosphate - reduced → GDP-D-rhamnose + Nicotinamide adenine dinucleotide phosphate  (cytosol)
   Genes: rmd [PA5454]

Genes: algD, alg44, alg8, algK, algX, rmd

Subsystem: Alginate biosynthesis